1261059.4 (emmamglass/bacterialvaginosis_interactions): Porphyrin and chlorophyll metabolism
Organism: Gardnerella pickettii JCP7659
6 reactions and 9 genes.
The model file names no subsystems; reactions are grouped by the subsystem or pathway that their identifiers have in BiGG, VMH, KEGG or MetaCyc, so a group may be only a fragment of its pathway.
The model names genes by KEGG entries, such as cjk:jk0669. These are probably homologs, not this organism's own genes.

1. alpha-ribazole 5-phosphate phosphatase, EC 3.1.3.73
   alpha-Ribazole 5'-phosphate + H2O => alpha-Ribazole + Phosphate  (cytosol)
   Genes: cjk:jk0669

2. (S)-4-Amino-5-oxopentanoate 4,5-aminomutase, EC 5.4.3.8
   L-Glutamate1-semialdehyde <=> 5-Aminolevulinate  (cytosol)
   Genes: ckp:ckrop_1905

3. Coproporphyrinogen-Iii:S-Adenosyl-L-Methionine Oxidoreductase(Decarboxylating), EC 1.3.98.3, 1.3.99.22
   2 S-Adenosyl-L-methionine + CoproporphyrinogenIII <=> 2 L-Methionine + ProtoporphyrinogenIX + 2 5'-Deoxyadenosine + 2 CO2  (cytosol)
   Genes: dfo:Dform_00671

4. Magnesium-protoporphyrin IX chelatase, EC 6.6.1.1
   Mg + Protoporphyrin + H2O + ATP <=> Mg-protoporphyrin IX + ADP + Phosphate + 3 H+  (cytosol)
   Genes: mka:MK0192 or ssan:NX02_18490

5. S-Adenosyl-L-Methionine:Cobalt-Precorrin-5B (C1)-Methyltransferase, EC 2.1.1.195
   Cobalt-precorrin 5B + S-Adenosyl-L-methionine <=> Cobalt-precorrin 6 + S-Adenosyl-homocysteine + H+  (cytosol)
   Genes: pth:PTH_0951 or fpa:FPR_29210 or fpra:CG447_11805

6. Anaerobic Cobalt Chelatase, EC 4.99.1.3
   Co2+ + Sirohydrochlorin <=> Cobalt-precorrin 2 + 2 H+  (cytosol)
   Genes: kal:KALB_1452

Genes: cjk:jk0669, ckp:ckrop_1905, dfo:Dform_00671, mka:MK0192, ssan:NX02_18490, pth:PTH_0951, fpa:FPR_29210, fpra:CG447_11805, kal:KALB_1452